Model Exported from COBRA Toolbox (pwendering/COMMIT): Reactions with no subsystem (part 5 of 10)
Organism: an organism or community that the file does not name
2019 reactions and 1331 genes.

- ATP + L-Glutamate → L-Glutamate 5-phosphate + ADP in the cytosol. MNXR100277_c, encoded by Soil531|Soil531.peg.1349.
- H+ + L-Glutamate 5-phosphate + NADPH → L-Glutamate 5-semialdehyde + NADP+ + Phosphate in the cytosol. MNXR99896_c, encoded by Soil531|Soil531.peg.1340.
- L-Glutamate 5-semialdehyde → H+ + 1-Pyrroline-5-carboxylate + H2O in the cytosol. MNXR99897_c, encoded by Soil531|Soil531.peg.3181 or Soil531|Soil531.peg.361.
- 2 H+ + 1-Pyrroline-5-carboxylate + NADPH → L-Proline + NADP+ in the cytosol. MNXR102302_c, encoded by Soil531|Soil531.peg.4218 or Soil531|Soil531.peg.5920.
- L-Proline + 2-Oxoglutarate + O2 → CO2 + Succinate + trans 4 Hydroxy L proline in the cytosol. MNXR103186_c, encoded by Soil531|Soil531.peg.2953.
- Methanethiol CH4S + O-Succinyl-L-homoserine ⇌ H+ + Succinate + L-Methionine in the cytosol. O-succinylhomoserine lyase (methanethiol), encoded by Soil531|Soil531.peg.2682.
- D-threo-isocitrate ⇌ Succinate + Glyoxylate in the cytosol. MNXR115982_c, encoded by Soil531|Soil531.peg.2476 or Soil531|Soil531.peg.4285.
- Succinyl-CoA + (S)-malate ⇌ (S)-malyl-CoA + Succinate in the cytosol. MNXR106517_c, encoded by Soil531|Soil531.peg.164.
- CoA + ATP + (S)-malate ⇌ (S)-malyl-CoA + ADP + Phosphate in the cytosol. MNXR106887_c, encoded by Soil531|Soil531.peg.4924 or Soil531|Soil531.peg.3081.
- 2 a menaquinol + Fumarate ⇌ 2 a menaquinone + Succinate in the cytosol. MNXR116240_c, encoded by Soil531|Soil531.peg.878 or Soil531|Soil531.peg.4798.
- a menaquinone + L-Malate → a menaquinol + Oxaloacetate in the cytosol. MNXR123809_c, encoded by Soil531|Soil531.peg.2760.
- O2 + 4 a menaquinol → 4 a menaquinone + 2 H2O in the cytosol. MNXR117388_c, encoded by Soil531|Soil531.peg.1864.
- H+ + NADH + 2 a menaquinone → 2 a menaquinol + NAD+ in the cytosol. MNXR123387_c, encoded by Soil531|Soil531.peg.2134.
- H+ + FAD + L-Malate ⇌ FADH2 + Oxaloacetate in the cytosol. MNXR97508_c, encoded by Soil531|Soil531.peg.4641 and Soil531|Soil531.peg.4640.
- Oxaloacetate + Pretyrosine ⇌ L-Aspartate + Prephenate in the cytosol. MNXR107146_c, encoded by Soil531|Soil531.peg.2615.
- L-Citrulline + ATP + L-Aspartate → H+ + Diphosphate + AMP + N(omega)-(L-Arginino)succinate in the cytosol. MNXR138060_c, encoded by Soil531|Soil531.peg.1973 or Soil531|Soil531.peg.2177 or Soil531|Soil531.peg.3957 or Soil531|Soil531.peg.4007.
- H2O + ATP + L-Glutamine + L-Aspartate → H+ + Diphosphate + AMP + L-Asparagine + L-Glutamate in the cytosol. MNXR96059_c, encoded by Soil531|Soil531.peg.4862.
- L-Asparagine + H2O → Ammonium + L-Aspartate in the cytosol. MNXR96056_c, encoded by Soil531|Soil531.peg.1807.
- H+ + L-Aspartate → CO2 + Beta-Alanine in the cytosol. MNXR96077_c, encoded by Soil531|Soil531.peg.2324.
- 2 H+ + NADH + Beta-Alanine ⇌ H2O + 3 Aminopropanal + NAD+ in the cytosol. MNXR95748_c, encoded by Soil531|Soil531.peg.5295 or Soil531|Soil531.peg.5066 or Soil531|Soil531.peg.3774 or Soil531|Soil531.peg.4369.
- Beta-Alanine + ATP + Pantoate → 2 H+ + Diphosphate + AMP + (R)-Pantothenate in the cytosol. MNXR141944_c, encoded by Soil531|Soil531.peg.3954 or Soil531|Soil531.peg.3338 or Soil531|Soil531.peg.1895.
- Beta-Alanine + 2-Oxoglutarate ⇌ Malonate semialdehyde + L-Glutamate in the cytosol. MNXR95862_c, encoded by Soil531|Soil531.peg.318.
- CoA + Malonate semialdehyde + NAD+ → NADH + CO2 + Acetyl-CoA in the cytosol. MNXR101665_c, encoded by Soil531|Soil531.peg.1563.
- Putrescine + Acetyl-CoA → H+ + N-acetylputrescine + CoA in the cytosol. MNXR103335_c, encoded by Soil531|Soil531.peg.2854.
- N-acetylputrescine + H2O → Putrescine + Acetate in the cytosol. MNXR106844_c, encoded by Soil531|Soil531.peg.273 or Soil531|Soil531.peg.413 or Soil531|Soil531.peg.5155.
- Acetyl-CoA + a [protein]-L-cysteine ⇌ CoA + a [protein] S-acetyl-L-cysteine in the cytosol. RXN-20154_c, encoded by Soil531|Soil531.peg.574 or Soil531|Soil531.peg.448 or Soil531|Soil531.peg.2475.
- Acetyl-CoA → Malonyl-CoA in the cytosol. MNXR123189_c, encoded by Soil531|Soil531.peg.2180.
- H+ + Malonyl-CoA + hexadecanoyl acp → a 3-oxooctadecanoyl-[acp] + CoA + CO2 in the cytosol. MNXR122910_c, encoded by Soil531|Soil531.peg.804 or Soil531|Soil531.peg.572 or Soil531|Soil531.peg.440 or Soil531|Soil531.peg.2798 or Soil531|Soil531.peg.2289 or Soil531|Soil531.peg.432.
- H+ + Butyryl ACP + Malonyl-CoA ⇌ CoA + CO2 + 3-Oxohexanoyl-[acyl-carrier protein] in the cytosol. MNXR122922_c, encoded by Soil531|Soil531.peg.572 or Soil531|Soil531.peg.432 or Soil531|Soil531.peg.2798 or Soil531|Soil531.peg.193.
- H+ + 3-Oxohexanoyl-[acyl-carrier protein] + NADPH → NADP+ + a (3R)-3-hydroxyhexanoyl-[acp] in the cytosol. MNXR122847_c, encoded by Soil531|Soil531.peg.572 or Soil531|Soil531.peg.432 or Soil531|Soil531.peg.2798 or Soil531|Soil531.peg.528.
- a (3R)-3-hydroxyhexanoyl-[acp] → H2O + Trans-Hex-2-enoyl-[acyl-carrier protein] in the cytosol. MNXR122848_c, encoded by Soil531|Soil531.peg.804 or Soil531|Soil531.peg.572 or Soil531|Soil531.peg.440 or Soil531|Soil531.peg.2798 or Soil531|Soil531.peg.2289 or Soil531|Soil531.peg.432.
- H+ + Trans-Hex-2-enoyl-[acyl-carrier protein] + NADPH → Hexanoyl ACP + NADP+ in the cytosol. MNXR109247_c, encoded by Soil531|Soil531.peg.4901 or Soil531|Soil531.peg.588 or Soil531|Soil531.peg.5479 or Soil531|Soil531.peg.2920.
- H+ + Malonyl-[acyl-carrier protein] + Hexanoyl ACP → CO2 + 3-Oxooctanoyl-[acyl-carrier protein] + Acyl carrier protein in the cytosol. MNXR109248_c, encoded by Soil531|Soil531.peg.2964.
- H+ + Hexanoyl ACP + Malonyl-CoA ⇌ CoA + CO2 + 3-Oxooctanoyl-[acyl-carrier protein] in the cytosol. MNXR122923_c, encoded by Soil531|Soil531.peg.572 or Soil531|Soil531.peg.432 or Soil531|Soil531.peg.2798 or Soil531|Soil531.peg.193.
- H+ + NADH + Trans-Hex-2-enoyl-[acyl-carrier protein] → Hexanoyl ACP + NAD+ in the cytosol. MNXR109246_c, encoded by Soil531|Soil531.peg.317 or Soil531|Soil531.peg.1457 or Soil531|Soil531.peg.4858 or Soil531|Soil531.peg.100 or Soil531|Soil531.peg.5338 or Soil531|Soil531.peg.332 or Soil531|Soil531.peg.207.
- H+ + Malonyl-CoA + Octanoyl ACP ⇌ CoA + CO2 + 3-Oxodecanoyl-[acyl-carrier protein] in the cytosol. MNXR122924_c, encoded by Soil531|Soil531.peg.572 or Soil531|Soil531.peg.432 or Soil531|Soil531.peg.2798 or Soil531|Soil531.peg.193.
- H+ + Decanoyl ACP + Malonyl-CoA ⇌ CoA + CO2 + 3-Oxododecanoyl-[acyl-carrier protein] in the cytosol. MNXR122925_c, encoded by Soil531|Soil531.peg.572 or Soil531|Soil531.peg.432 or Soil531|Soil531.peg.2798 or Soil531|Soil531.peg.193.
- H+ + 3-Oxododecanoyl-[acyl-carrier protein] + NADPH → NADP+ + a (3R)-3-hydroxydodecanoyl-[acp] in the cytosol. MNXR122850_c, encoded by Soil531|Soil531.peg.572 or Soil531|Soil531.peg.432 or Soil531|Soil531.peg.2798 or Soil531|Soil531.peg.528.
- a (3R)-3-hydroxydodecanoyl-[acp] → H2O + Trans-Dodec-2-enoyl-[acyl-carrier protein] in the cytosol. MNXR122851_c, encoded by Soil531|Soil531.peg.804 or Soil531|Soil531.peg.572 or Soil531|Soil531.peg.440 or Soil531|Soil531.peg.2798 or Soil531|Soil531.peg.2289 or Soil531|Soil531.peg.432.
- 2 H+ + NADH + Trans-Dodec-2-enoyl-[acyl-carrier protein] → Dodecanoyl ACP + NAD+ in the cytosol. MNXR109080_c, encoded by Soil531|Soil531.peg.688.
- H+ + 1-dodecanoyl-sn-glycerol 3-phosphate + Dodecanoyl ACP → 1,2-didodecanoyl-sn-glycerol 3-phosphate + Acyl carrier protein in the cytosol. MNXR135724_c, encoded by Soil531|Soil531.peg.2228.
- Malonyl-[acyl-carrier protein] + Dodecanoyl ACP → CO2 + 3-Oxotetradecanoyl-[acyl-carrier protein] + Acyl carrier protein in the cytosol. MNXR109082_c, encoded by Soil531|Soil531.peg.5156 or Soil531|Soil531.peg.4604 or Soil531|Soil531.peg.1556 or Soil531|Soil531.peg.3700 or Soil531|Soil531.peg.205 or Soil531|Soil531.peg.5452 or Soil531|Soil531.peg.252 or Soil531|Soil531.peg.4565 or Soil531|Soil531.peg.804 or Soil531|Soil531.peg.82 or Soil531|Soil531.peg.2289 or Soil531|Soil531.peg.4951 or Soil531|Soil531.peg.1818 or Soil531|Soil531.peg.3593 or Soil531|Soil531.peg.805 or Soil531|Soil531.peg.3931.
- H+ + Malonyl-CoA + Dodecanoyl ACP ⇌ CoA + CO2 + 3-Oxotetradecanoyl-[acyl-carrier protein] in the cytosol. MNXR122926_c, encoded by Soil531|Soil531.peg.572 or Soil531|Soil531.peg.432 or Soil531|Soil531.peg.2798 or Soil531|Soil531.peg.193.
- Dodecanoyl ACP + Glycerol 3-phosphate → 1-dodecanoyl-sn-glycerol 3-phosphate + Acyl carrier protein in the cytosol. MNXR135825_c, encoded by Soil531|Soil531.peg.4951 or Soil531|Soil531.peg.2289 or Soil531|Soil531.peg.3593 or Soil531|Soil531.peg.1818 or Soil531|Soil531.peg.805 or Soil531|Soil531.peg.3931 or Soil531|Soil531.peg.4604 or Soil531|Soil531.peg.5156 or Soil531|Soil531.peg.4565 or Soil531|Soil531.peg.252 or Soil531|Soil531.peg.804 or Soil531|Soil531.peg.5452 or Soil531|Soil531.peg.205 or Soil531|Soil531.peg.3700 or Soil531|Soil531.peg.1556 or Soil531|Soil531.peg.82.
- Acetyl-CoA + Malonyl-CoA ⇌ 2 Dodecanoyl ACP in the cytosol. R11671_c, encoded by Soil531|Soil531.peg.3955 or Soil531|Soil531.peg.4177 or Soil531|Soil531.peg.450.
- 2 H+ + Trans-Dodec-2-enoyl-[acyl-carrier protein] + NADPH → NADP+ + Dodecanoyl ACP in the cytosol. MNXR109081_c, encoded by Soil531|Soil531.peg.5788 and Soil531|Soil531.peg.5786 and Soil531|Soil531.peg.5787.
- H+ + Malonyl-CoA + Myristoyl ACP ⇌ CoA + CO2 + 3-Oxohexadecanoyl-[acyl-carrier protein] in the cytosol. MNXR122927_c, encoded by Soil531|Soil531.peg.572 or Soil531|Soil531.peg.432 or Soil531|Soil531.peg.2798 or Soil531|Soil531.peg.528.
- H+ + 3-Oxohexadecanoyl-[acyl-carrier protein] + NADPH → a (3R)-3-hydroxyhexadecanoyl-[acp] + NADP+ in the cytosol. MNXR122852_c, encoded by Soil531|Soil531.peg.440 or Soil531|Soil531.peg.2289 or Soil531|Soil531.peg.804.
- a (3R)-3-hydroxyhexadecanoyl-[acp] → H2O + Trans-Hexadec-2-enoyl-[acyl-carrier protein] in the cytosol. MNXR115600_c, encoded by Soil531|Soil531.peg.1564.
- H+ + Trans-Hexadec-2-enoyl-[acyl-carrier protein] + NADPH → NADP+ + hexadecanoyl acp in the cytosol. MNXR109259_c, encoded by Soil531|Soil531.peg.1032 and Soil531|Soil531.peg.1032.
- Glycerol 3-phosphate + hexadecanoyl acp → Acyl carrier protein + 1-palmitoyl-sn-glycerol 3-phosphate in the cytosol. MNXR140650_c, encoded by Soil531|Soil531.peg.596 or Soil531|Soil531.peg.2413.
- hexadecanoyl acp + 1-palmitoyl-sn-glycerol 3-phosphate → 1,2-dihexadecanoyl-sn-glycerol 3-phosphate + Acyl carrier protein in the cytosol. MNXR140944_c, encoded by Soil531|Soil531.peg.2777 or Soil531|Soil531.peg.972.
- H+ + NADH + Trans-Hexadec-2-enoyl-[acyl-carrier protein] → NAD+ + hexadecanoyl acp in the cytosol. MNXR109258_c, encoded by Soil531|Soil531.peg.1056 or Soil531|Soil531.peg.3397 or Soil531|Soil531.peg.4981.
- Pyruvate + Malonyl-CoA ⇌ Acetyl-CoA + Oxaloacetate in the cytosol. MNXR106487_c, encoded by Soil531|Soil531.peg.829 or Soil531|Soil531.peg.923.
- Acetyl-CoA + D-Glucosamine 1-phosphate → H+ + CoA + N-acetyl-alpha-D-glucosamine 1-phosphate in the cytosol. MNXR109490_c, encoded by Soil531|Soil531.peg.2603.
- H+ + UTP + N-acetyl-alpha-D-glucosamine 1-phosphate → Diphosphate + 2 UDP-N-acetyl-D-glucosamine in the cytosol. MNXR106519_c, encoded by Soil531|Soil531.peg.1183.
- UDP-N-acetyl-D-glucosamine + Phosphoenolpyruvate → Phosphate + UDP-N-acetyl-3-O-(1-carboxyvinyl)-D-glucosamine in the cytosol. MNXR138898_c, encoded by Soil531|Soil531.peg.5596.
- H+ + NADPH + UDP-N-acetyl-3-O-(1-carboxyvinyl)-D-glucosamine → NADP+ + UDP-N-acetylmuramate in the cytosol. MNXR138902_c, encoded by Soil531|Soil531.peg.1212 or Soil531|Soil531.peg.3396 or Soil531|Soil531.peg.3739 or Soil531|Soil531.peg.5835.
- ATP + L-alanine-D-glutamate-meso-2,6-diaminoheptanedioate + UDP-N-acetylmuramate → H+ + UDP-N-acetylmuramoyl-L-alanyl-D-gamma-glutamyl-meso-2,6-diaminopimelate + ADP + Phosphate in the cytosol. MNXR136005_c, encoded by Soil531|Soil531.peg.4772.
- ATP + L-alanine-D-glutamate-meso-2,6-diaminoheptanedioate-D-alanine + UDP-N-acetylmuramate → H+ + ADP + Phosphate + UDP-N-acetylmuramoyl-L-alanyl-D-gamma-glutamyl-meso-2,6-diaminopimelate-D-alanine in the cytosol. MNXR105117_c, encoded by Soil531|Soil531.peg.914.
- H2O + UDP-N-acetylmuramoyl-L-alanyl-D-gamma-glutamyl-meso-2,6-diaminopimelate-D-alanine → UDP-N-acetylmuramoyl-L-alanyl-D-gamma-glutamyl-meso-2,6-diaminopimelate + D-Alanine in the cytosol. MNXR136006_c, no gene assigned.
- 2 D-Alanine + ATP → H+ + D-Alanyl-D-alanine + ADP + Phosphate in the cytosol. MNXR95678_c, encoded by Soil531|Soil531.peg.2396.
- UDP-N-acetyl-D-glucosamine ⇌ UDP N acetyl D mannosamine in the cytosol. MNXR105024_c, encoded by Soil531|Soil531.peg.1449 or Soil531|Soil531.peg.4324 or Soil531|Soil531.peg.4081 or Soil531|Soil531.peg.1436 or Soil531|Soil531.peg.5347.
- Undecaprenyl diphospho N acetyl glucosamine + UDP N acetyl D mannosamine ⇌ UDP + N Acetyl beta D mannosaminyl 1 4 N acetyl D glucosaminyldiphosphoundecaprenol in the cytosol. MNXR109685_c, encoded by Soil531|Soil531.peg.5813 or Soil531|Soil531.peg.3917 or Soil531|Soil531.peg.4900 or Soil531|Soil531.peg.5760 or Soil531|Soil531.peg.3466 or Soil531|Soil531.peg.2541 or Soil531|Soil531.peg.414 or Soil531|Soil531.peg.4927.
- H2O + 2 NAD+ + UDP N acetyl D mannosamine ⇌ 3 H+ + 2 NADH + UDP N acetyl D mannosaminouronate in the cytosol. MNXR138895_c, encoded by (Soil531|Soil531.peg.1273 and Soil531|Soil531.peg.1276) or (Soil531|Soil531.peg.1275 and Soil531|Soil531.peg.4819 and Soil531|Soil531.peg.4190) or Soil531|Soil531.peg.4188.
- UDP-N-acetyl-D-glucosamine + Phosphoenolpyruvate ⇌ UDP N acetylglucosamine enolpyruvate + Phosphate in the cytosol. MNXR105032_c, encoded by Soil531|Soil531.peg.3746 or Soil531|Soil531.peg.835.
- NADP+ + UDP MurNAc ⇌ H+ + UDP N acetylglucosamine enolpyruvate + NADPH in the cytosol. MNXR141983_c, encoded by Soil531|Soil531.peg.1455 or Soil531|Soil531.peg.4354 or Soil531|Soil531.peg.4150 or Soil531|Soil531.peg.4617.
- H+ + UDP N acetylglucosamine enolpyruvate + NADPH → NADP+ + UDP-N-acetyl-α-D-muramate in the cytosol. MNXR141027_c, encoded by Soil531|Soil531.peg.2615.
- UDP-N-acetyl-α-D-muramate + NAD+ ⇌ H+ + NADH + UDP N acetylglucosamine enolpyruvate in the cytosol. MNXR108012_c, encoded by Soil531|Soil531.peg.4884 or Soil531|Soil531.peg.199 or Soil531|Soil531.peg.4882 or Soil531|Soil531.peg.4883 or Soil531|Soil531.peg.4881.
- Undecaprenyl phosphate + UDP-N-acetyl-D-glucosamine ⇌ Undecaprenyl diphospho N acetyl glucosamine + UMP in the cytosol. MNXR95251_c, encoded by Soil531|Soil531.peg.2654 or Soil531|Soil531.peg.664.
- Undecaprenyl diphospho N acetyl glucosamine + UDP-N-acetyl-α-D-mannosamine → H+ + 2 UDP + 2 N Acetyl beta D mannosaminyl 1 4 N acetyl D glucosaminyldiphosphoundecaprenol in the cytosol. MNXR141004_c, encoded by Soil531|Soil531.peg.2111 or Soil531|Soil531.peg.2485.
- Uridine + TTP ⇌ H+ + DTDP + UMP in the cytosol. MNXR141920_c, encoded by Soil531|Soil531.peg.5543 or Soil531|Soil531.peg.2515 or Soil531|Soil531.peg.3753 or Soil531|Soil531.peg.751 or Soil531|Soil531.peg.2077.
- NAD+ + TTP ⇌ H+ + DTDP + NADP+ in the cytosol. MNXR142368_c, encoded by Soil531|Soil531.peg.3296.
- Cytidine + TTP ⇌ H+ + DTDP + CMP in the cytosol. MNXR141919_c, encoded by Soil531|Soil531.peg.1678.
- DTDP + ATP ⇌ ADP + TTP in the cytosol. MNXR141917_c, encoded by Soil531|Soil531.peg.4589.
- DTDP + ATP → DTTP + ADP in the cytosol. MNXR101937_c, encoded by Soil531|Soil531.peg.2396.
- DTTP + NAD+ → H+ + DTDP + NADP+ in the cytosol. MNXR101887_c, no gene assigned.
- Cytidine + DTTP ⇌ DTDP + CMP in the cytosol. MNXR97808_c, encoded by Soil531|Soil531.peg.2668.
- Uridine + DTTP ⇌ DTDP + UMP in the cytosol. MNXR97811_c, encoded by Soil531|Soil531.peg.2957 or Soil531|Soil531.peg.99 or Soil531|Soil531.peg.2900.
- UTP + Uridine ⇌ H+ + UDP + UMP in the cytosol. MNXR105177_c, encoded by Soil531|Soil531.peg.2958.
- Uridine + DGTP ⇌ H+ + DGDP + UMP in the cytosol. MNXR97351_c, encoded by Soil531|Soil531.peg.3504 or Soil531|Soil531.peg.4995 or Soil531|Soil531.peg.572 or Soil531|Soil531.peg.2798 or Soil531|Soil531.peg.5686 or Soil531|Soil531.peg.532 or Soil531|Soil531.peg.432.
- ATP + DGMP ⇌ DGDP + ADP in the cytosol. MNXR97320_c, encoded by Soil531|Soil531.peg.5558.
- Cytidine + DGTP ⇌ H+ + CMP + DGDP in the cytosol. MNXR97326_c, encoded by Soil531|Soil531.peg.1056 or Soil531|Soil531.peg.3397 or Soil531|Soil531.peg.4981.
- ATP + DGDP → DGTP + ADP in the cytosol. MNXR96118_c, encoded by Soil531|Soil531.peg.1795.
- DGTP + NAD+ → H+ + DGDP + NADP+ in the cytosol. MNXR101885_c, encoded by Soil531|Soil531.peg.4024.
- H+ + DGDP + Phosphoenolpyruvate → Pyruvate + DGTP in the cytosol. MNXR95613_c, encoded by Soil531|Soil531.peg.317 or Soil531|Soil531.peg.100.
- H+ + Pyruvate + O2 + Phosphate → CO2 + Hydrogen peroxide + Acetyl phosphate in the cytosol. MNXR106431_c, encoded by Soil531|Soil531.peg.2491.
- Acetyl phosphate + ADP → Acetate + ATP in the cytosol. MNXR95269_c, encoded by Soil531|Soil531.peg.2762.
- H+ + Pyruvate + a [pyruvate dehydrogenase E2 protein] N6-lipoyl-L-lysine → CO2 + a [pyruvate dehydrogenase E2 protein] N6-S-acetyldihydrolipoyl-L-lysine in the cytosol. MNXR123105_c, encoded by Soil531|Soil531.peg.2705.
- CoA + a [pyruvate dehydrogenase E2 protein] N6-S-acetyldihydrolipoyl-L-lysine → a [pyruvate dehydrogenase E2 protein] N6-dihydrolipoyl-L-lysine + Acetyl-CoA in the cytosol. MNXR123104_c, encoded by Soil531|Soil531.peg.2506 or Soil531|Soil531.peg.2878.
- a [pyruvate dehydrogenase E2 protein] N6-dihydrolipoyl-L-lysine + NAD+ → H+ + NADH + a [pyruvate dehydrogenase E2 protein] N6-lipoyl-L-lysine in the cytosol. MNXR123103_c, encoded by Soil531|Soil531.peg.2506.
- H2O + 2-Oxoglutarate + Acetyl-CoA ⇌ H+ + CoA + (2R)-homocitrate in the cytosol. MNXR106445_c, encoded by Soil531|Soil531.peg.233.
- (2R)-homocitrate → H2O + cis-homoaconitate in the cytosol. MNXR108174_c, encoded by Soil531|Soil531.peg.2356 or Soil531|Soil531.peg.4289 or Soil531|Soil531.peg.563 or Soil531|Soil531.peg.2529 or Soil531|Soil531.peg.2358 or Soil531|Soil531.peg.4664.
- (1R,2S)-homoisocitrate ⇌ H2O + cis-homoaconitate in the cytosol. MNXR100552_c, encoded by Soil531|Soil531.peg.936.
- (2R)-homocitrate ⇌ (1R,2S)-homoisocitrate in the cytosol. MNXR113132_c, encoded by Soil531|Soil531.peg.2229.
- NAD+ + (1R,2S)-homoisocitrate → NADH + CO2 + 2-oxoadipate in the cytosol. MNXR107239_c, encoded by Soil531|Soil531.peg.5686 or Soil531|Soil531.peg.2798 or Soil531|Soil531.peg.432.
- CoA + 2-oxoadipate + NAD+ → NADH + CO2 + Glutaryl-CoA in the cytosol. MNXR94818_c, encoded by Soil531|Soil531.peg.1710 or Soil531|Soil531.peg.2007.
- Glutarate + 2-Oxoglutaryl-CoA ⇌ 2-Oxoglutarate + Glutaryl-CoA in the cytosol. RXN-18697_c, encoded by Soil531|Soil531.peg.3420.
- CoA + 2-Oxoglutarate + NAD+ → NADH + CO2 + Succinyl-CoA in the cytosol. MNXR95655_c, encoded by Soil531|Soil531.peg.3026 or Soil531|Soil531.peg.3176.
- L-Homoserine + Succinyl-CoA → CoA + O-Succinyl-L-homoserine in the cytosol. MNXR100741_c, encoded by Soil531|Soil531.peg.649 or Soil531|Soil531.peg.651 or Soil531|Soil531.peg.652 or (Soil531|Soil531.peg.648 and Soil531|Soil531.peg.650).
- L-Cysteine + O-Succinyl-L-homoserine → H+ + Succinate + L-Cystathionine in the cytosol. MNXR104380_c, encoded by Soil531|Soil531.peg.4128 or Soil531|Soil531.peg.4712 or Soil531|Soil531.peg.5262.
- CoA + Succinate + GTP ⇌ GDP + Phosphate + Succinyl-CoA in the cytosol. MNXR104637_c, encoded by Soil531|Soil531.peg.936.
- Succinyl-CoA → (S)-Methylmalonyl-CoA in the cytosol. MNXR101660_c, encoded by Soil531|Soil531.peg.2504 or Soil531|Soil531.peg.3238 or Soil531|Soil531.peg.4855.
- Succinyl-CoA → (R)-Methylmalonyl-CoA in the cytosol. MNXR101661_c, encoded by Soil531|Soil531.peg.1563.
- H+ + NADPH + Succinyl-CoA ⇌ CoA + Succinic semialdehyde + NADP+ in the cytosol. MNXR104542_c, spontaneous (no gene).
- Succinic semialdehyde + H2O + NAD(P)+ → 2 H+ + Succinate + NAD(P)H in the cytosol. MNXR123246_c, encoded by Soil531|Soil531.peg.1774 or Soil531|Soil531.peg.2183.
- 2 H+ + 3 Hydroxy L 1 pyrroline 5 carboxylate + NAD(P)H → trans 4 Hydroxy L proline + NAD(P)+ in the cytosol. MNXR123789_c, encoded by Soil531|Soil531.peg.1317.
- Hydroxymethylglutathione + NAD(P)+ → H+ + S-Formylglutathione + NAD(P)H in the cytosol. MNXR121649_c, encoded by Soil531|Soil531.peg.3010 or Soil531|Soil531.peg.1974.
- H+ + estrone + NAD(P)H → 17beta-estradiol + NAD(P)+ in the cytosol. MNXR115864_c, encoded by Soil531|Soil531.peg.3166.
- Shikimate + NAD(P)+ → H+ + 3-Dehydroshikimate + NAD(P)H in the cytosol. MNXR122098_c, encoded by Soil531|Soil531.peg.4282.
- H+ + (2S,4S)-4-hydroxy-2,3,4,5-tetrahydrodipicolinate + NAD(P)H → H2O + tetrahydrodipicolinate + NAD(P)+ in the cytosol. MNXR108728_c, encoded by Soil531|Soil531.peg.236.
- 2 D-Glucose 6-phosphate + NAD(P)+ ⇌ H+ + 6-phospho-D-glucono-1,5-lactone + NAD(P)H in the cytosol. MNXR118956_c, encoded by Soil531|Soil531.peg.4081 or Soil531|Soil531.peg.4324.
- H+ + 1-methylxanthine + O2 + NAD(P)H → Xanthine + H2O + Formaldehyde + NAD(P)+ in the cytosol. MNXR117913_c, encoded by Soil531|Soil531.peg.2000 or Soil531|Soil531.peg.4125.
- H+ + 2,5-didehydro-D-gluconate + NAD(P)H ⇌ 2-keto-L-gulonate + NAD(P)+ in the cytosol. MNXR117346_c, encoded by Soil531|Soil531.peg.1957 or Soil531|Soil531.peg.144 or Soil531|Soil531.peg.5239.
- FADH2 + NAD(P)+ ⇌ 2 H+ + FAD + NAD(P)H in the cytosol. MNXR118281_c, encoded by Soil531|Soil531.peg.2981.
- H+ + theophylline + O2 + NAD(P)H → 3-methylxanthine + H2O + Formaldehyde + NAD(P)+ in the cytosol. MNXR117910_c, encoded by Soil531|Soil531.peg.4848 or Soil531|Soil531.peg.4879.
- H+ + 3-methylxanthine + O2 + NAD(P)H → Xanthine + H2O + Formaldehyde + NAD(P)+ in the cytosol. MNXR117911_c, encoded by Soil531|Soil531.peg.3984 or Soil531|Soil531.peg.4443.
- Xanthine + 5-Phospho-alpha-D-ribose 1-diphosphate → Diphosphate + Xanthosine 5'-phosphate in the cytosol. MNXR138922_c, encoded by Soil531|Soil531.peg.3081.
- H2O + Xanthosine 5'-phosphate → Xanthosine + Phosphate in the cytosol. MNXR138658_c, no gene assigned.
- H2O + Xanthosine → Xanthine + D-Ribose in the cytosol. MNXR105245_c, encoded by Soil531|Soil531.peg.3749 or (Soil531|Soil531.peg.2196 and Soil531|Soil531.peg.2198) or (Soil531|Soil531.peg.1490 and Soil531|Soil531.peg.1491 and Soil531|Soil531.peg.1492 and Soil531|Soil531.peg.1493).
- Xanthine + 5-Phospho-alpha-D-ribose 1-diphosphate → Diphosphate + XMP in the cytosol. MNXR105243_c, encoded by Soil531|Soil531.peg.2788 or Soil531|Soil531.peg.2787 or Soil531|Soil531.peg.2789.
- H2O + XMP + ATP + L-Glutamine → 3 H+ + Diphosphate + GMP + AMP + L-Glutamate in the cytosol. MNXR100384_c, encoded by Soil531|Soil531.peg.4901 or Soil531|Soil531.peg.2920 or Soil531|Soil531.peg.588 or Soil531|Soil531.peg.5479.
- H+ + L-Glutamate → CO2 + 4-Aminobutanoate in the cytosol. MNXR95942_c, encoded by Soil531|Soil531.peg.2422 or Soil531|Soil531.peg.513.
- H2O + NAD+ + L-Glutamate → H+ + NADH + Ammonium + 2-Oxoglutarate in the cytosol. MNXR100085_c, encoded by Soil531|Soil531.peg.4114.
- H+ + NADH + 2-Oxoglutarate + L-Glutamine → NAD+ + 2 L-Glutamate in the cytosol. MNXR100289_c, encoded by Soil531|Soil531.peg.2492 or (Soil531|Soil531.peg.164 and Soil531|Soil531.peg.165).
- N2-Acetyl-L-ornithine + L-Glutamate ⇌ N-Acetyl-L-glutamate + Ornithine in the cytosol. MNXR102221_c, encoded by Soil531|Soil531.peg.2005 or Soil531|Soil531.peg.4145.
- Carbamoyl phosphate + Ornithine ⇌ H+ + L-Citrulline + Phosphate in the cytosol. MNXR102137_c, no gene assigned.
- L-Citrulline + ATP + L-Aspartate → H+ + Diphosphate + AMP + L Argininosuccinate in the cytosol. MNXR95949_c, encoded by Soil531|Soil531.peg.1505.
- ATP + L-Aspartate + Citrulline ⇌ 2 H+ + Diphosphate + AMP + L Argininosuccinate in the cytosol. MNXR141914_c, encoded by Soil531|Soil531.peg.4685.
- L Argininosuccinate → L-Arginine + Fumarate in the cytosol. MNXR95948_c, encoded by Soil531|Soil531.peg.2854.
- H2O + L-Arginine → Ammonium + L-Citrulline in the cytosol. MNXR95941_c, encoded by Soil531|Soil531.peg.1974.
- 2 O2 + 2 Flavodoxin (reduced) - obsolete + 2 N omega Hydroxyarginine ⇌ 2 H2O + 2 L-Citrulline + 2 Nitric oxide + 2 Flavodoxin (oxidized) - obsolete in the cytosol. R11713_c, encoded by Soil531|Soil531.peg.2127.
- NADH + 2 Nitric oxide + 2 O2 → H+ + 2 Nitrate + NAD+ in the cytosol. MNXR101996_c, encoded by Soil531|Soil531.peg.5215.
- 2 Nitric oxide + 2 O2 + NADPH → H+ + 2 Nitrate + NADP+ in the cytosol. MNXR101997_c, no gene assigned.
- 2 Nitric oxide + 2 O2 + NAD(P)H → H+ + 2 Nitrate + NAD(P)+ in the cytosol. MNXR116243_c, encoded by Soil531|Soil531.peg.3929.
- 2 O2 + 2 L-Arginine + 4 Flavodoxin (reduced) - obsolete ⇌ 2 H2O + 4 Flavodoxin (oxidized) - obsolete + 2 N omega Hydroxyarginine in the cytosol. R11712_c, encoded by Soil531|Soil531.peg.5871.
- O2 + NADPH + 2 N omega Hydroxyarginine ⇌ 5 H+ + 2 NO + NADP+ + 2 Citrulline in the cytosol. MNXR141830_c, encoded by Soil531|Soil531.peg.4716.
- H2O + L-Arginine → Urea + Ornithine in the cytosol. MNXR95945_c, encoded by Soil531|Soil531.peg.2853 or Soil531|Soil531.peg.5433.
- 2-Oxoglutarate + Ornithine → L-Glutamate 5-semialdehyde + L-Glutamate in the cytosol. MNXR102220_c, encoded by Soil531|Soil531.peg.1405.
- H2O + L-Glutamate 5-semialdehyde + NAD+ → 2 H+ + NADH + L-Glutamate in the cytosol. MNXR103352_c, encoded by Soil531|Soil531.peg.3296.
- 2-Oxoglutarate + L-Phenylalanine ⇌ L-Glutamate + Phenylpyruvate in the cytosol. MNXR138701_c, no gene assigned.
- 3-Phosphohydroxypyruvate + L-Glutamate → 2-Oxoglutarate + O-Phospho-L-serine in the cytosol. MNXR103225_c, encoded by Soil531|Soil531.peg.2964 or Soil531|Soil531.peg.4416.
- H+ + 2-Oxoglutarate + L-Glutamine + NADPH → NADP+ + 2 L-Glutamate in the cytosol. MNXR100291_c, encoded by Soil531|Soil531.peg.1387 or Soil531|Soil531.peg.3740 or Soil531|Soil531.peg.4361 or Soil531|Soil531.peg.704.
- 2-Oxoglutarate + L-Tyrosine ⇌ 3-(4-Hydroxyphenyl)pyruvate + L-Glutamate in the cytosol. MNXR105000_c, no gene assigned.
- H2O + L-Tyrosine + NAD+ ⇌ H+ + NADH + 2 Ammonium + 3-(4-Hydroxyphenyl)pyruvate in the cytosol. MNXR113232_c, encoded by Soil531|Soil531.peg.2475 or Soil531|Soil531.peg.448 or Soil531|Soil531.peg.3420 or Soil531|Soil531.peg.441.
- 2-keto-4-methylthiobutyrate + L-Glutamate → 2-Oxoglutarate + L-Methionine in the cytosol. MNXR95923_c, encoded by Soil531|Soil531.peg.4545.
- NADP+ + Isocitrate ⇌ CO2 + 2-Oxoglutarate + NADPH in the cytosol. MNXR100781_c, encoded by Soil531|Soil531.peg.5792.
- H+ + 2-Oxoglutarate → CO2 + Succinic semialdehyde in the cytosol. MNXR102243_c, encoded by Soil531|Soil531.peg.4974.
- N acetyl LL 2 6 diaminopimelate + 2-Oxoglutarate ⇌ N Acetyl L 2 amino 6 oxopimelate C9H11NO6 + L-Glutamate in the cytosol. MNXR95434_c, encoded by Soil531|Soil531.peg.3917 or Soil531|Soil531.peg.5760 or Soil531|Soil531.peg.4900 or Soil531|Soil531.peg.5813 or Soil531|Soil531.peg.3466 or Soil531|Soil531.peg.2541 or Soil531|Soil531.peg.414 or Soil531|Soil531.peg.4927.
- L-Histidinol phosphate + 2-Oxoglutarate ⇌ 3-(Imidazol-4-yl)-2-oxopropyl phosphate + L-Glutamate in the cytosol. MNXR95852_c, encoded by Soil531|Soil531.peg.3397 or Soil531|Soil531.peg.4981 or Soil531|Soil531.peg.1056.
- Formamide + L-Glutamate → H2O + N Formimino L glutamate in the cytosol. MNXR138654_c, encoded by Soil531|Soil531.peg.3990 or Soil531|Soil531.peg.5204 or (Soil531|Soil531.peg.193 and Soil531|Soil531.peg.3864) or Soil531|Soil531.peg.3991.
- H2O + N Formimino L glutamate → Formamide + 2 L-Glutamate in the cytosol. MNXR138654_c, encoded by Soil531|Soil531.peg.144 or Soil531|Soil531.peg.1957.
- Formamide + H2O → Ammonium + Formate in the cytosol. MNXR99615_c, encoded by Soil531|Soil531.peg.4284.
- H2O + Reduced glutathione ⇌ Cys-Gly + L-Glutamate in the cytosol. MNXR100136_c, encoded by Soil531|Soil531.peg.5484 or (Soil531|Soil531.peg.5792 and Soil531|Soil531.peg.5792) or Soil531|Soil531.peg.5484.
- 2 an L-amino acid + Reduced glutathione ⇌ an α-(γ-L-glutamyl)-L-amino acid + Cys-Gly in the cytosol. MNXR106892_c, encoded by Soil531|Soil531.peg.835 or Soil531|Soil531.peg.3746.
- ATP + L-Glutamate + Tetrahydrofolate ⇌ H+ + ADP + Phosphate + THF L glutamate in the cytosol. MNXR139015_c, encoded by Soil531|Soil531.peg.100 or Soil531|Soil531.peg.4858 or Soil531|Soil531.peg.1457 or Soil531|Soil531.peg.317 or Soil531|Soil531.peg.207 or Soil531|Soil531.peg.332 or Soil531|Soil531.peg.5338.
- ATP + 5,6,7,8-Tetrahydrofolate + 2 L-Glutamate ⇌ ADP + Phosphate + THF L glutamate in the cytosol. MNXR139015_c, encoded by Soil531|Soil531.peg.2391 or Soil531|Soil531.peg.2390 or Soil531|Soil531.peg.2392 or Soil531|Soil531.peg.5572 or Soil531|Soil531.peg.5571.
- 4-Methyl-2-oxopentanoate + L-Glutamate → L-Leucine + 2-Oxoglutarate in the cytosol. MNXR96229_c, encoded by Soil531|Soil531.peg.678 or Soil531|Soil531.peg.2937.
- L-Leucine + H2O + NAD+ → H+ + NADH + Ammonium + 4-Methyl-2-oxopentanoate in the cytosol. MNXR101096_c, encoded by Soil531|Soil531.peg.572 or Soil531|Soil531.peg.432 or Soil531|Soil531.peg.2798 or Soil531|Soil531.peg.532.
- CoA + 4-Methyl-2-oxopentanoate + 4 Oxidized ferredoxin ⇌ H+ + CO2 + Isovaleryl-CoA + 4 Reduced ferredoxin in the cytosol. MNXR112099_c, encoded by Soil531|Soil531.peg.2182.
- H+ + 2-C-methyl-D-erythritol 2,4-cyclodiphosphate + 4 Reduced ferredoxin → H2O + 1-hydroxy-2-methyl-2-(E)-butenyl 4-diphosphate + 4 Oxidized ferredoxin in the cytosol. MNXR112205_c, encoded by Soil531|Soil531.peg.4284 or Soil531|Soil531.peg.5144.
- 2 H+ + CO2 + Acetyl-CoA + 4 Reduced ferredoxin ⇌ CoA + Pyruvate + 4 Oxidized ferredoxin in the cytosol. MNXR103066_c, encoded by Soil531|Soil531.peg.829 or Soil531|Soil531.peg.923.
- 3 H2O + 2 hydrogen selenide + 12 Oxidized ferredoxin ⇌ 8 H+ + selenite + 12 Reduced ferredoxin in the cytosol. MNXR104324_c, encoded by Soil531|Soil531.peg.1317.
- CoA + (S)-3-Methyl-2-oxopentanoate + 4 Oxidized ferredoxin ⇌ H+ + CO2 + (S)-2-Methylbutanoyl-CoA + 4 Reduced ferredoxin in the cytosol. MNXR112100_c, encoded by Soil531|Soil531.peg.5370 or Soil531|Soil531.peg.1917.
- (S)-2-Methylbutanoyl-CoA + 2 an oxidized unknown electron carrier ⇌ Reduced acceptor + Trans-2-Methylbut-2-enoyl-CoA in the cytosol. MNXR108000_c, encoded by Soil531|Soil531.peg.4642 or Soil531|Soil531.peg.2506.
- all-trans-4,4'-diaponeurosporene + 3 Reduced acceptor + 3 O2 → 4 H2O + 4,4'-diaponeurosporenoate + 6 an oxidized unknown electron carrier in the cytosol. MNXR111252_c, encoded by Soil531|Soil531.peg.5338.
- Reduced acceptor + O2 + 4,4'-diaponeurosporenal ⇌ H2O + 4,4'-diaponeurosporenoate + 2 an oxidized unknown electron carrier in the cytosol. MNXR113138_c, encoded by Soil531|Soil531.peg.2511.
- D-arginine + H2O + an oxidized unknown electron carrier → 2-Oxoarginine + Ammonium + a reduced unknown electron carrier in the cytosol. MNXR121955_c, encoded by Soil531|Soil531.peg.1238 or Soil531|Soil531.peg.789.
- D-arginine + 2-Oxo-carboxylates ⇌ 2-Oxoarginine + 2 a D-amino acid in the cytosol. MNXR107829_c, encoded by Soil531|Soil531.peg.3405 or Soil531|Soil531.peg.3931 or Soil531|Soil531.peg.4951.
- H2O + 2 a D-amino acid + 2 a quinone ⇌ 2 Ammonium + 2-Oxo-carboxylates + Hydroquinone (C15603) in the cytosol. MNXR139705_c, encoded by Soil531|Soil531.peg.3261 or Soil531|Soil531.peg.4423.
- 2-Oxo-carboxylates + (S)-ureidoglycine ⇌ N-carbamoyl-2-oxoglycine + 2 an L-amino acid in the cytosol. MNXR117422_c, encoded by Soil531|Soil531.peg.2932.
- N-carbamoyl-2-oxoglycine + Phosphate → Carbamoyl phosphate + oxamate in the cytosol. MNXR102236_c, encoded by Soil531|Soil531.peg.100 or Soil531|Soil531.peg.4176 or Soil531|Soil531.peg.1675 or Soil531|Soil531.peg.2144 or Soil531|Soil531.peg.4747 or Soil531|Soil531.peg.5338 or Soil531|Soil531.peg.5229.
- Carbamoyl phosphate + L-Aspartate → H+ + N-Carbamoyl-L-aspartate + Phosphate in the cytosol. MNXR96080_c, encoded by Soil531|Soil531.peg.2717.
- H+ + N-Carbamoyl-L-aspartate → H2O + (S)-Dihydroorotate in the cytosol. MNXR97428_c, encoded by Soil531|Soil531.peg.1134.
- Menaquinone 6 + (S)-Dihydroorotate ⇌ Orotate + Menaquinol 6 in the cytosol. MNXR97419_c, encoded by Soil531|Soil531.peg.2319 and Soil531|Soil531.peg.2320.
- Orotate + 5-Phospho-alpha-D-ribose 1-diphosphate → Diphosphate + Orotidine 5'-phosphate in the cytosol. MNXR102231_c, encoded by Soil531|Soil531.peg.2319.
- H+ + Orotidine 5'-phosphate → CO2 + UMP in the cytosol. MNXR102190_c, encoded by Soil531|Soil531.peg.1396 or (Soil531|Soil531.peg.2181 and Soil531|Soil531.peg.2182).
- Uridine + DUTP ⇌ H+ + DUDP + UMP in the cytosol. MNXR97823_c, encoded by Soil531|Soil531.peg.5235.
- Cytidine + DUTP ⇌ H+ + CMP + DUDP in the cytosol. MNXR97821_c, encoded by Soil531|Soil531.peg.2952.
- ATP + DUDP → DUTP + ADP in the cytosol. MNXR101938_c, encoded by Soil531|Soil531.peg.2767.
- H2O + DUTP → H+ + Diphosphate + DUMP in the cytosol. MNXR97822_c, encoded by Soil531|Soil531.peg.1429.
- H2O + DUMP → Deoxyuridine + Phosphate in the cytosol. MNXR102028_c, encoded by Soil531|Soil531.peg.789.
- ATP + Deoxyuridine → H+ + DUMP + ADP in the cytosol. MNXR97817_c, encoded by Soil531|Soil531.peg.861.
- 5,10-Methylenetetrahydrofolate + DUMP → DTMP + 7,8-Dihydrofolate in the cytosol. MNXR104889_c, encoded by Soil531|Soil531.peg.208 or Soil531|Soil531.peg.4199.
- H2O + DTMP → Thymidine + Phosphate in the cytosol. MNXR102035_c, encoded by Soil531|Soil531.peg.789.
- ATP + Thymidine → H+ + DTMP + ADP in the cytosol. MNXR104885_c, encoded by Soil531|Soil531.peg.861.
- DTMP + ATP → DTDP + ADP in the cytosol. MNXR97804_c, encoded by Soil531|Soil531.peg.2577.
- Thymidine + Phosphate ⇌ Thymine + 2-deoxy-α-D-ribose 1-phosphate in the cytosol. MNXR104887_c, encoded by Soil531|Soil531.peg.2128.
- H+ + Thymine + NADPH → NADP+ + Dihydrothymine in the cytosol. MNXR97815_c, encoded by Soil531|Soil531.peg.2490.
- Dihydrothymine + NAD+ ⇌ H+ + NADH + Thymine in the cytosol. MNXR105323_c, encoded by Soil531|Soil531.peg.2875 or Soil531|Soil531.peg.535 or Soil531|Soil531.peg.5686 or Soil531|Soil531.peg.432.
- 2-deoxy-α-D-ribose 1-phosphate → 2-Deoxy-D-ribose 5-phosphate in the cytosol. MNXR103116_c, encoded by Soil531|Soil531.peg.1917 or Soil531|Soil531.peg.2471.
- Deoxyguanosine + Phosphate ⇌ Guanine + 2-deoxy-α-D-ribose 1-phosphate in the cytosol. MNXR103346_c, encoded by Soil531|Soil531.peg.2092 or Soil531|Soil531.peg.2463.
- H+ + H2O + Guanine → Ammonium + Xanthine in the cytosol. MNXR100464_c, encoded by Soil531|Soil531.peg.2668.
- H+ + 3-methylxanthine + O2 + NADPH ⇌ Xanthine + H2O + NADP+ + Formaldehyde in the cytosol. MNXR111551_c, encoded by Soil531|Soil531.peg.4125.
- H+ + NADH + 1-methylxanthine + O2 ⇌ Xanthine + H2O + Formaldehyde + NAD+ in the cytosol. MNXR111552_c, encoded by Soil531|Soil531.peg.4125.
- H+ + 1-methylxanthine + O2 + NADPH ⇌ Xanthine + H2O + NADP+ + Formaldehyde in the cytosol. MNXR111553_c, encoded by Soil531|Soil531.peg.4125.
- D-Ribulose 5-phosphate + Formaldehyde → hexulose 6-phosphate in the cytosol. MNXR116179_c, encoded by Soil531|Soil531.peg.2136.
- hexulose 6-phosphate → β-D-fructofuranose 6-phosphate in the cytosol. MNXR116180_c, encoded by Soil531|Soil531.peg.317 or Soil531|Soil531.peg.100.
- Glyceraldehyde 3-phosphate + β-D-fructofuranose 6-phosphate → D-Xylulose 5-phosphate + D-Erythrose 4-phosphate in the cytosol. MNXR104869_c, encoded by Soil531|Soil531.peg.572 or Soil531|Soil531.peg.432 or Soil531|Soil531.peg.2798 or Soil531|Soil531.peg.528.
- D-Xylulose 5-phosphate → D-Ribulose 5-phosphate in the cytosol. MNXR104083_c, encoded by Soil531|Soil531.peg.1795.
- Alpha-D-Ribose 5-phosphate ⇌ D-Ribulose 5-phosphate in the cytosol. MNXR104084_c, encoded by Soil531|Soil531.peg.3431 or (Soil531|Soil531.peg.3431 and Soil531|Soil531.peg.3433) or (Soil531|Soil531.peg.3431 and Soil531|Soil531.peg.3435) or (Soil531|Soil531.peg.3431 and Soil531|Soil531.peg.3433 and Soil531|Soil531.peg.3435).